# Cardiolipin Biosynthesis CL(16:1(9Z)/20:5(5Z,8Z,11Z,14Z,17Z)/20:3(11Z,14Z,17Z)/16:1(9Z)) (SMP0211264)

Organism: Homo sapiens
Category: Metabolite Pathway / Metabolic

## Reactions among these elements
1. Dihydroxyacetone phosphate + NADH => Glycerol 3-phosphate + NAD; enzyme: Glycerol-3-phosphate dehydrogenase [NAD(+)], cytoplasmic (GPD1)
2. CDP-DG(16:1(9Z)/20:5(5Z,8Z,11Z,14Z,17Z)) + Glycerol 3-phosphate => PGP(16:1(9Z)/20:5(5Z,8Z,11Z,14Z,17Z)) + Cytidine monophosphate; enzyme: CDP-diacylglycerol--glycerol-3-phosphate 3-phosphatidyltransferase, mitochondrial
3. LysoPA(16:1(9Z)/0:0) + Eicosapentaenoyl-CoA => Coenzyme A + PA(16:1(9Z)/20:5(5Z,8Z,11Z,14Z,17Z)); enzyme: 1-Acyl-sn-glycerol-3-phosphate acyltransferase epsilon

## Proteins
Glycerol-3-phosphate dehydrogenase [NAD(+)], cytoplasmic (GPD1, P21695); 1-Acyl-sn-glycerol-3-phosphate acyltransferase epsilon (AGPAT5, Q9NUQ2); Phosphatidate cytidylyltransferase 2 (CDS2, O95674); CDP-diacylglycerol--glycerol-3-phosphate 3-phosphatidyltransferase, mitochondrial (PGS1, Q32NB8); Phosphatidylglycerophosphatase and protein-tyrosine phosphatase 1 (PTPMT1, Q8WUK0); Cardiolipin synthase (CRLS1, Q9UJA2); Glycerol-3-phosphate acyltransferase

## Genes in the diagram
GPAM

## Metabolites
CDP-DG(16:1(9Z)/20:5(5Z,8Z,11Z,14Z,17Z)); Coenzyme A; Cytidine monophosphate; Cytidine triphosphate; Dihydroxyacetone phosphate; Eicosapentaenoyl-CoA; Glycerol 3-phosphate; Hydrogen Ion; LysoPA(16:1(9Z)/0:0); NAD; NADH; PA(16:1(9Z)/20:5(5Z,8Z,11Z,14Z,17Z)); PG(16:0/16:0); PGP(16:1(9Z)/20:5(5Z,8Z,11Z,14Z,17Z)); Phosphate; Pyrophosphate; Water

## Summary
Cardiolipin (CL) is an important component of the inner mitochondrial membrane where it constitutes about 20% of the total lipid composition. It is essential for the optimal function of numerous enzymes that are involved in mitochondrial energy metabolism (Wikipedia). Cardiolipin biosynthesis occurs mainly in the mitochondria, but there also exists an alternative synthesis route for CDP-diacylglycerol that takes place in the endoplasmic reticulum. This second route may supplement this pathway. All membrane-localized enzymes are coloured dark green in the image. First, dihydroxyacetone phosphate (or glycerone phosphate) from glycolysis is used by the cytosolic enzyme glycerol-3-phosphate dehydrogenase [NAD(+)] to synthesize sn-glycerol 3-phosphate. Second, the mitochondrial outer membrane enzyme glycerol-3-phosphate acyltransferase esterifies an acyl-group to the sn-1 position of sn-glycerol 3-phosphate to form 1-acyl-sn-glycerol 3-phosphate (lysophosphatidic acid or LPA). Third, the enzyme 1-acyl-sn-glycerol-3-phosphate acyltransferase converts LPA into phosphatidic acid (PA or 1,2-diacyl-sn-glycerol 3-phosphate) by esterifying an acyl-group to the sn-2 position of the glycerol backbone. PA is then transferred to the inner mitochondrial membrane to continue cardiolipin synthesis. Fourth, magnesium-dependent phosphatidate cytidylyltransferase catalyzes the conversion of PA into CDP-diacylglycerol. Fifth, CDP-diacylglycerol--glycerol-3-phosphate 3-phosphatidyltransferase synthesizes phosphatidylglycerophosphate (PGP). Sixth, phosphatidylglycerophosphatase and protein-tyrosine phosphatase dephosphorylates PGP to form phosphatidylglycerol (PG). Last, cardiolipin synthase catalyzes the synthesis of cardiolipin by transferring a phosphatidyl group from a second CDP-diacylglycerol to PG. It requires a divalent metal cation cofactor.

## References
PMID 16678169, PMID 21173190, PMID 22409430, PMID 16460752, PMID 24549054, PMID 7772607, PMID 14702039, PMID 17974005